AGORA 1.03 Moraxella catarrhalis RH4: Methionine and cysteine metabolism
Organism: Moraxella catarrhalis RH4
21 reactions and 17 genes.

- 5 Methyltetrahydropteroyltri L glutamate + S-Adenosyl-L-homocysteine + proton ⇌ S-Adenosyl-L-methionine + Tetrahydropteroyltri L glutamate in the cytosol. Methyltransferase, encoded by g.3162.peg.896.
- S-Adenosyl-L-homocysteine + Water ⇌ Adenosine + L-homocysteine in the cytosol. Adenosylhomocysteinase, encoded by g.3162.peg.1307.
- O-Acetyl-L-homoserine + Reduced thioredoxin + thiosulfate(2-) ⇌ acetate + proton + L-homocysteine + Sulfite + Oxidized thioredoxin in the cytosol. O-Acetyl-L-homoserine acetate-lyase, encoded by 749219.3.peg.898.
- O-Acetyl-L-serine + Reduced thioredoxin + thiosulfate(2-) ⇌ acetate + L-cysteine + proton + Sulfite + Oxidized thioredoxin in the cytosol. cysteine synthase (Thiosulfate), encoded by 749219.3.peg.159 or 749219.3.peg.1821.
- L-cysteine + Water → Hydrogen sulfide + Ammonium + pyruvate in the cytosol. Cysteine Desulfhydrase (EC 4.4.1.1, 4.4.1.28, 4.4.1.8), encoded by g.3162.peg.1338.
- O-Acetyl-L-homoserine + Hydrogen sulfide → acetate + proton + L-homocysteine in the cytosol. O-acetylhomoserine (thiol)-lyase (EC 2.5.1.49), encoded by 749219.3.peg.898.
- L-homocysteine + L-serine → L-cystathionine + Water in the cytosol. Cystathionine Beta-Synthase (EC 4.2.1.22), no gene assigned.
- L-cystathionine + Water → 2-Oxobutanoate + L-cysteine + Ammonium in the cytosol. Cystathionine G-Lyase (EC 4.4.1.1), no gene assigned.
- L-cystathionine + Water → L-homocysteine + Ammonium + pyruvate in the cytosol. cystathionine b-lyase (EC 4.4.1.8), encoded by 749219.3.peg.52.
- 5 Methyltetrahydropteroyltri L glutamate + L-homocysteine → L-methionine + Tetrahydropteroyltri L glutamate in the cytosol. 5 methyltetrahydropteroyltriglutamate homocysteine S methyltransferase, encoded by 749219.3.peg.1457.
- ATP + Water + L-methionine → S-Adenosyl-L-methionine + hydrogenphosphate + Diphosphate in the cytosol. Methionine Adenosyltransferase (EC 2.5.1.6), encoded by g.3162.peg.1189.
- O-Acetyl-L-serine + Hydrogen sulfide → acetate + L-cysteine + proton in the cytosol. cysteine synthase (EC 2.5.1.47, 2.5.1.65), encoded by 749219.3.peg.159 or 749219.3.peg.1821.
- Hydrogen sulfide + O-Succinyl-L-homoserine → proton + L-homocysteine + Succinate in the cytosol. O-succinylhomoserine lyase (H2S), irreversible (EC 2.5.1.-, 2.5.1.48), encoded by g.3162.peg.1050.
- 3 Water + Hydrogen sulfide + 3 Nicotinamide adenine dinucleotide phosphate ⇌ 5 proton + 3 Nicotinamide adenine dinucleotide phosphate - reduced + Sulfite in the cytosol. sulfite reductase (NADPH2) (EC 1.8.1.2), encoded by g.3162.peg.981 and unknown gene.
- Acetyl-CoA + L-homoserine ⇌ O-Acetyl-L-homoserine + Coenzyme A in the cytosol. homoserine O-trans-acetylase (EC 2.3.1.31), encoded by 749219.3.peg.493.
- 3-Mercaptolactate + Nicotinamide adenine dinucleotide ⇌ proton + 3-mercaptopyruvate + Nicotinamide adenine dinucleotide - reduced in the cytosol. 3-Mercaptolactate:NAD+ Oxidoreductase, encoded by g.3162.peg.1692.
- hydrogen cyanide + 3-mercaptopyruvate → proton + pyruvate + thiocyanate in the cytosol. 3-Mercaptopyruvate Sulfurtransferase (EC 2.8.1.2), encoded by g.3162.peg.1647.
- Phosphoadenosine phosphosulfate + Reduced thioredoxin → 2 proton + adenosine 3,5-bismonophosphate(4-) + Sulfite + Oxidized thioredoxin in the cytosol. RE3009C, encoded by g.3162.peg.1166 and g.3162.peg.1166.
- S-Ribosyl-L-homocysteine → 4,5-dihydroxy-2,3-pentanedione + L-homocysteine in the cytosol. S-ribosylhomocysteine cleavage enzyme (EC 4.4.1.21), no gene assigned.
- Acetyl-CoA + L-serine → O-Acetyl-L-serine + Coenzyme A in the cytosol. Serine acetyltransferase (EC 2.3.1.30), encoded by 749219.3.peg.1173.
- L-serine → Ammonium + pyruvate in the cytosol. L-Serine Ammonia-Lyase Ec:4.3.1.17, encoded by g.3162.peg.538 and g.3162.peg.538.

Genes: g.3162.peg.896, g.3162.peg.1307, 749219.3.peg.898, g.3162.peg.1338, 749219.3.peg.159, 749219.3.peg.1821, 749219.3.peg.52, 749219.3.peg.493, g.3162.peg.1692, g.3162.peg.1647, g.3162.peg.1189, 749219.3.peg.1457, g.3162.peg.1166, 749219.3.peg.1173, g.3162.peg.1050, g.3162.peg.981, g.3162.peg.538